One subsystem of outputB (diCenzo-GC/Tn-Core), a genome-scale metabolic model of an organism or community that the file does not name: 18 reactions and 8 genes.
The model file names no subsystems; reactions are grouped by the subsystem or pathway that their identifiers have in BiGG, VMH, KEGG or MetaCyc, so a group may be only a fragment of its pathway.

1. 3 Hydroxytetradecanoly acyl carrier protein UDP N acetyl, EC 2.3.1.129
   HMA + UDP-N-acetylglucosamine → ACP + UDP-3-O-(beta-hydroxymyristoyl)-N-acetylglucosamine  (cytosol)
   Genes: smc02091

2. UDP-3-O-acetylglucosamine deacetylase, EC 3.5.1.108
   H2O + UDP-3-O-(beta-hydroxymyristoyl)-N-acetylglucosamine ⇌ Acetate + UDP-3-O-(beta-hydroxymyristoyl)-D-glucosamine  (cytosol)
   Genes: smc01875

3. UDP-3-O-(3-hydroxymyristoyl)glucosamine acyltransferase, EC 2.3.1.191
   HMA + UDP-3-O-(beta-hydroxymyristoyl)-D-glucosamine → H+ + ACP + UDP-2,3-bis(3-hydroxytetradecanoyl)glucosamine  (cytosol)
   Genes: smc02093

4. UDP-2,3-bis(3-hydroxytetradecanoyl)-beta-D-glucosamine:2,3-bis-(3-, EC 2.4.1.182
   Lipid X + UDP-2,3-bis(3-hydroxytetradecanoyl)glucosamine ⇌ UDP + Lipid A disaccharide  (cytosol)
   Genes: smc02089

5. ATP:2,3,2',3'-tetrakis(3-hydroxytetradecanoyl)-D-glucosaminyl-beta-, EC 2.7.1.130
   ATP + Lipid A disaccharide ⇌ ADP + Lipid IV(A)  (cytosol)
   Genes: smc00892

6. 3-deoxy-D-manno-octulosonic acid transferase, EC 2.4.99.12
   CMP-KDO + Lipid IV(A) → CMP + KDO-lipid IV(A)  (cytosol)
   Genes: unknown gene

7. 3-deoxy-D-manno-octulosonic acid transferase, EC 2.4.99.13
   CMP-KDO + KDO-lipid IV(A) → CMP + kdo2-lipid iva  (cytosol)
   Genes: unknown gene

8. Endotoxin Synthesis (lauroyl transferase), EC 2.3.1.-, 2.3.1.241
   Dodecanoyl-ACP + kdo2-lipid iva → ACP + Lauroyl-KDO2-lipid IV(A)  (cytosol)
   Genes: smc04268

9. Endotoxin Synthesis (myristoyl transferase), EC 2.3.1.-
   Lauroyl-KDO2-lipid IV(A) + Myristoyl-ACP → ACP + kdo2-lipid a  (cytosol)
   Genes: unknown gene

10. UDP-2,3-bis(3-hydroxytetradecanoyl)glucosamine diphosphatase, EC 3.6.1.54
   H2O + UDP-2,3-bis(3-hydroxytetradecanoyl)glucosamine → UMP + Lipid X  (cytosol)
   Genes: unknown gene

11. 2-Dehydro-3-deoxy-D-octonate-8-phosphate, EC 2.5.1.55, 4.1.2.16
   H2O + Phosphoenolpyruvate + D-Arabinose5-phosphate → H+ + Phosphate + 3-Deoxy-D-manno-octulosonate8-phosphate  (cytosol)
   Genes: smc01027

12. 3-Deoxy-D-manno-octulosonate-8-phosphate 8-phosphohydrolase, EC 3.1.3.45
   H2O + 3-Deoxy-D-manno-octulosonate8-phosphate → H+ + Phosphate + KDO  (cytosol)
   Genes: unknown gene

13. CTP:3-deoxy-D-manno-octulosonate cytidylyltransferase, EC 2.7.7.38
   CTP + KDO → PPi + CMP-KDO  (cytosol)
   Genes: smc02898

14. sedoheptulose 7-phosphate isomerase, EC 5.3.1.28
   Sedoheptulose7-phosphate → D-Glycero-D-manno-heptose7-phosphate  (cytosol)
   Genes: unknown gene

15. D-glycero-D-manno-heptose 7-phosphate kinase, EC 2.7.1.167
   ATP + D-Glycero-D-manno-heptose7-phosphate → ADP + D-Glycero-D-manno-heptose1-7-bisphosphate  (cytosol)
   Genes: unknown gene

16. D-glycero-D-manno-heptose 1,7-bisphosphate phosphatase, EC 3.1.3.82
   H2O + D-Glycero-D-manno-heptose1-7-bisphosphate → H+ + Phosphate + D-Glycero-D-manno-heptose1-phosphate  (cytosol)
   Genes: unknown gene

17. D-glycero-D-manno-hepose 1-phosphate adenyltransferase, EC 2.7.7.70
   ATP + D-Glycero-D-manno-heptose1-phosphate → PPi + ADP-D-glycero-D-manno-heptose  (cytosol)
   Genes: unknown gene

18. ADP-D-glycero-D-manno-heptose 6-epimerase, EC 5.1.3.20
   ADP-D-glycero-D-manno-heptose → ADP-L-glycero-D-manno-heptose  (cytosol)
   Genes: unknown gene

Genes: smc02091, smc01027, smc02089, smc04268, smc02898, smc01875, smc00892, smc02093

Subsystem: Lipopolysaccharide biosynthesis